Cardiolipin Biosynthesis CL(18:0/20:3(11Z,14Z,17Z)/22:6(4Z,7Z,10Z,13Z,16Z,19Z)/16:0) (SMP0248072)

Organism: Homo sapiens
Category: Metabolic

Summary:
Cardiolipin (CL) is an important component of the inner mitochondrial membrane where it constitutes about 20% of the total lipid composition. It is essential for the optimal function of numerous enzymes that are involved in mitochondrial energy metabolism (Wikipedia). Cardiolipin biosynthesis occurs mainly in the mitochondria, but there also exists an alternative synthesis route for CDP-diacylglycerol that takes place in the endoplasmic reticulum. This second route may supplement this pathway. All membrane-localized enzymes are coloured dark green in the image. First, dihydroxyacetone phosphate (or glycerone phosphate) from glycolysis is used by the cytosolic enzyme glycerol-3-phosphate dehydrogenase [NAD(+)] to synthesize sn-glycerol 3-phosphate. Second, the mitochondrial outer membrane enzyme glycerol-3-phosphate acyltransferase esterifies an acyl-group to the sn-1 position of sn-glycerol 3-phosphate to form 1-acyl-sn-glycerol 3-phosphate (lysophosphatidic acid or LPA). Third, the enzyme 1-acyl-sn-glycerol-3-phosphate acyltransferase converts LPA into phosphatidic acid (PA or 1,2-diacyl-sn-glycerol 3-phosphate) by esterifying an acyl-group to the sn-2 position of the glycerol backbone. PA is then transferred to the inner mitochondrial membrane to continue cardiolipin synthesis. Fourth, magnesium-dependent phosphatidate cytidylyltransferase catalyzes the conversion of PA into CDP-diacylglycerol. Fifth, CDP-diacylglycerol--glycerol-3-phosphate 3-phosphatidyltransferase synthesizes phosphatidylglycerophosphate (PGP). Sixth, phosphatidylglycerophosphatase and protein-tyrosine phosphatase dephosphorylates PGP to form phosphatidylglycerol (PG). Last, cardiolipin synthase catalyzes the synthesis of cardiolipin by transferring a phosphatidyl group from a second CDP-diacylglycerol to PG. It requires a divalent metal cation cofactor.

Reactions among these elements:
1. Dihydroxyacetone phosphate + NADH => Glycerol 3-phosphate + NAD; catalysed by Glycerol-3-phosphate dehydrogenase [NAD(+)], cytoplasmic (GPD1)

Proteins:
Glycerol-3-phosphate dehydrogenase [NAD(+)], cytoplasmic (GPD1, P21695); 1-Acyl-sn-glycerol-3-phosphate acyltransferase epsilon (AGPAT5, Q9NUQ2); Phosphatidate cytidylyltransferase 2 (CDS2, O95674); CDP-diacylglycerol--glycerol-3-phosphate 3-phosphatidyltransferase, mitochondrial (PGS1, Q32NB8); Phosphatidylglycerophosphatase and protein-tyrosine phosphatase 1 (PTPMT1, Q8WUK0); Cardiolipin synthase (CRLS1, Q9UJA2); Glycerol-3-phosphate acyltransferase

Genes in the diagram:
GPAM

Metabolites:
CDP-DG(22:6(4Z,7Z,10Z,13Z,16Z,19Z)/16:0); Coenzyme A; Cytidine monophosphate; Cytidine triphosphate; Dihydroxyacetone phosphate; Eicosatrienoyl-CoA; Glycerol 3-phosphate; Heptadecanoyl-CoA; Hydrogen Ion; LysoPA(18:0/0:0); NAD; NADH; PG(16:0/16:0); Phosphate; Pyrophosphate; Water

References:
PMID 16678169, PMID 21173190, PMID 22409430, PMID 16460752, PMID 24549054, PMID 7772607, PMID 14702039, PMID 17974005